Transport [c, m] in Saccharomyces cerevisiae S288C
Subsystem of The Consensus Genome-Scale Metabolic Model of Yeast (hongzhonglu/digital_cell_course), a genome-scale metabolic model of Saccharomyces cerevisiae S288C. It holds 109 reactions and 26 genes.

1. 3-hexaprenyl-4,5-dihydroxybenzoate transport (r_1100)
   3-hexaprenyl-4,5-dihydroxybenzoic acid [cytoplasm] ⇌ 3-hexaprenyl-4,5-dihydroxybenzoic acid [mitochondrion]
   Evidence: PMID 11583838

2. ADP/ATP transporter (r_1110)
   ADP [cytoplasm] + ATP [mitochondrion] ⇌ ADP [mitochondrion] + ATP [cytoplasm]
   Genes: PET9 or AAC3 or AAC1
   Evidence: PMID 22672422, 7003152, 14998997

3. coenzyme A transport (r_1129)
   CoA [cytoplasm] → CoA [mitochondrion]
   Genes: LEU5
   Evidence: PMID 11158296

4. D-lactate transport (r_1137)
   (R)-lactate [cytoplasm] + H+ [cytoplasm] → (R)-lactate [mitochondrion] + H+ [mitochondrion]
   Evidence: PMID 14871487

5. D-lactate/pyruvate antiport (r_1138)
   (R)-lactate [cytoplasm] + pyruvate [mitochondrion] ⇌ (R)-lactate [mitochondrion] + pyruvate [cytoplasm]
   Evidence: PMID 14871487

6. pyruvate transport (r_2034)
   H+ [cytoplasm] + pyruvate [cytoplasm] → H+ [mitochondrion] + pyruvate [mitochondrion]
   Genes: (MPC1 and MPC3) or (MPC1 and MPC2)
   Evidence: PMID 22628558

7. iron (II) transport (r_1179)
   iron(2+) [cytoplasm] → iron(2+) [mitochondrion]
   Genes: MRS3 or MRS4
   Evidence: PMID 9660806

8. isopentenyl diphosphate transport (r_1182)
   isopentenyl diphosphate [cytoplasm] ⇌ isopentenyl diphosphate [mitochondrion]
   Evidence: PMID 11583838

9. L-glutamate transport (r_1194)
   L-glutamate [cytoplasm] → L-glutamate [mitochondrion]
   Genes: AGC1
   Evidence: PMID 14622413

10. L-lactate transport (r_1206)
   (S)-lactate [cytoplasm] ⇌ (S)-lactate [mitochondrion]
   Genes: JEN1
   Evidence: PMID 17761666

11. malate transport (r_1226)
   (S)-malate [cytoplasm] + phosphate [mitochondrion] → (S)-malate [mitochondrion] + phosphate [cytoplasm]
   Genes: DIC1

12. ornithine transport (r_1237)
   H+ [cytoplasm] + ornithine [mitochondrion] → H+ [mitochondrion] + ornithine [cytoplasm]
   Genes: ORT1
   Evidence: PMID 10428783

13. oxaloacetate transport (r_1239)
   H+ [cytoplasm] + oxaloacetate [cytoplasm] → H+ [mitochondrion] + oxaloacetate [mitochondrion]
   Genes: OAC1

14. pentaprenyl diphosphate transport (r_1242)
   pentaprenyl diphosphate [cytoplasm] ⇌ pentaprenyl diphosphate [mitochondrion]
   Evidence: PMID 11583838

15. phosphate transport (r_1245)
   H+ [cytoplasm] + phosphate [cytoplasm] → H+ [mitochondrion] + phosphate [mitochondrion]
   Genes: PIC2 or MIR1

16. succinate transport (r_1264)
   phosphate [mitochondrion] + succinate [cytoplasm] → phosphate [cytoplasm] + succinate [mitochondrion]
   Genes: DIC1

17. succinate-fumarate transport (r_1265)
   fumarate [mitochondrion] + succinate [cytoplasm] → fumarate [cytoplasm] + succinate [mitochondrion]
   Genes: SFC1
   Evidence: PMID 9395087

18. thiamine diphosphate transport (r_1269)
   TDP [cytoplasm] → TDP [mitochondrion]
   Genes: TPC1
   Evidence: PMID 12411483

19. 2-dehydro-3-deoxy-D-arabino-heptonate7-phohsphate transport (r_1567)
   7-phospho-2-dehydro-3-deoxy-D-arabino-heptonic acid [cytoplasm] ⇌ 7-phospho-2-dehydro-3-deoxy-D-arabino-heptonic acid [mitochondrion]

20. 2-dehydropantoate transport (r_1568)
   2-dehydropantoate [cytoplasm] ⇌ 2-dehydropantoate [mitochondrion]

21. 2-isopropylmalate transport (r_1574)
   2-isopropylmalate [cytoplasm] ⇌ 2-isopropylmalate [mitochondrion]
   Genes: OAC1

22. 2-methyl-1-butanol transport (r_1576)
   2-methylbutanol [cytoplasm] ⇌ 2-methylbutanol [mitochondrion]

23. 2-methylbutanal transport (r_1579)
   2-methylbutanal [cytoplasm] ⇌ 2-methylbutanal [mitochondrion]

24. 2-methylpropanal transport (r_1583)
   isobutyraldehyde [cytoplasm] ⇌ isobutyraldehyde [mitochondrion]

25. 2-oxobutanoate transporter (r_1585)
   2-oxobutanoate [cytoplasm] ⇌ 2-oxobutanoate [mitochondrion]
   Genes: AQR1 or JEN1

26. 2-phenylethanol transport (r_1591)
   2-phenylethanol [mitochondrion] ⇌ 2-phenylethanol [cytoplasm]

27. 3-carboxy-4-methyl-2-oxopentanoate transport (r_1595)
   (2S)-2-isopropyl-3-oxosuccinate [cytoplasm] ⇌ (2S)-2-isopropyl-3-oxosuccinate [mitochondrion]

28. 3-methyl-2-oxopentanoate transport (r_1596)
   (S)-3-methyl-2-oxopentanoate [cytoplasm] ⇌ (S)-3-methyl-2-oxopentanoate [mitochondrion]

29. 3-methylbutanal transport (r_1600)
   3-methylbutanal [cytoplasm] ⇌ 3-methylbutanal [mitochondrion]
   Note: MetaNetX ID curated (PR #220)

30. 3-octaprenyl-4-hydroxybenzoate transport (r_1601)
   3-hexaprenyl-4-hydroxybenzoic acid [cytoplasm] ⇌ 3-hexaprenyl-4-hydroxybenzoic acid [mitochondrion]

31. 4-aminobenzoate transport (r_1606)
   4-aminobenzoate [cytoplasm] ⇌ 4-aminobenzoate [mitochondrion]

32. 4-aminobutanal transport (r_1607)
   4-aminobutanal [cytoplasm] ⇌ 4-aminobutanal [mitochondrion]

33. 4-aminobutyrate transport (r_1608)
   gamma-aminobutyrate [cytoplasm] ⇌ gamma-aminobutyrate [mitochondrion]

34. 4-hydroxy-2-oxoglutarate transport (r_1609)
   4-hydroxy-2-oxoglutarate [cytoplasm] ⇌ 4-hydroxy-2-oxoglutarate [mitochondrion]

35. 4-hydroxybenzoate transport (r_1611)
   4-hydroxybenzoate [cytoplasm] ⇌ 4-hydroxybenzoate [mitochondrion]

36. 5-aminolevulinate transport (r_1622)
   5-aminolevulinate [cytoplasm] ⇌ 5-aminolevulinate [mitochondrion]

37. acetaldehyde transport (r_1632)
   acetaldehyde [mitochondrion] ⇌ acetaldehyde [cytoplasm]

38. adenine transport (r_1640)
   adenine [cytoplasm] ⇌ adenine [mitochondrion]

39. adenosine 3',5'-bisphosphate transport (r_1642)
   adenosine 3',5'-bismonophosphate [cytoplasm] ⇌ adenosine 3',5'-bismonophosphate [mitochondrion]
   Genes: MRX21

40. asparagine transport (r_1658)
   L-asparagine [cytoplasm] → L-asparagine [mitochondrion]
   Genes: GNP1

41. CO2 transport (r_1696)
   CO2 [cytoplasm] ⇌ CO2 [mitochondrion]

42. D-erythrose 4-phosphate transport (r_1708)
   D-erythrose 4-phosphate [cytoplasm] ⇌ D-erythrose 4-phosphate [mitochondrion]

43. dhnpt transport (r_1738)
   7,8-dihydroneopterin [cytoplasm] ⇌ 7,8-dihydroneopterin [mitochondrion]

44. dihydrofolate transport (r_1743)
   dihydrofolic acid [cytoplasm] ⇌ dihydrofolic acid [mitochondrion]

45. dihydropteroate transport (r_1745)
   7,8-dihydropteroate [cytoplasm] ⇌ 7,8-dihydropteroate [mitochondrion]
   Note: MetaNetX ID curated (PR #220)

46. dihydroxyacetone phosphate transport (r_1746)
   dihydroxyacetone phosphate [mitochondrion] ⇌ dihydroxyacetone phosphate [cytoplasm]
   Evidence: PMID 22672422

47. ethanol transport, mitochondrial (r_1763)
   ethanol [cytoplasm] ⇌ ethanol [mitochondrion]

48. farnesyl diphosphate transport (r_1766)
   farnesyl diphosphate [cytoplasm] ⇌ farnesyl diphosphate [mitochondrion]

49. formate transport (r_1794)
   formate [mitochondrion] → formate [cytoplasm]

50. glycerol-3-phosphate shuttle (r_1809)
   glycerol 3-phosphate [cytoplasm] ⇌ glycerol 3-phosphate [mitochondrion]
   Evidence: PMID 22672422

51. glycine transport (r_1811)
   L-glycine [cytoplasm] ⇌ L-glycine [mitochondrion]
   Genes: YMC1

52. glycoaldehyde transport (r_1812)
   glycolaldehyde [cytoplasm] ⇌ glycolaldehyde [mitochondrion]

53. guanine transport (r_1819)
   guanine [cytoplasm] ⇌ guanine [mitochondrion]

54. guanosine transport (r_1822)
   guanosine [cytoplasm] → guanosine [mitochondrion]

55. hydroxymethylglutaryl-CoA transport (r_1840)
   3-hydroxy-3-methylglutaryl-CoA [cytoplasm] ⇌ 3-hydroxy-3-methylglutaryl-CoA [mitochondrion]

56. indole-3-acetaldehyde transport (r_1844)
   indol-3-ylacetaldehyde [cytoplasm] ⇌ indol-3-ylacetaldehyde [mitochondrion]

57. indole-3-acetate transport (r_1846)
   indole-3-acetate [cytoplasm] ⇌ indole-3-acetate [mitochondrion]

58. isoamyl alcohol transport (r_1864)
   isoamylol [cytoplasm] ⇌ isoamylol [mitochondrion]

59. isobutyl alcohol transport (r_1869)
   isobutanol [cytoplasm] ⇌ isobutanol [mitochondrion]

60. L-alanine transport (r_1874)
   L-alanine [mitochondrion] → L-alanine [cytoplasm]

61. L-erythro-4-hydroxyglutamate transport (r_1884)
   erythro-4-hydroxy-L-glutamic acid [cytoplasm] ⇌ erythro-4-hydroxy-L-glutamic acid [mitochondrion]

62. L-isoleucine transport (r_1898)
   L-isoleucine [mitochondrion] → L-isoleucine [cytoplasm]

63. L-proline transport (r_1905)
   L-proline [cytoplasm] ⇌ L-proline [mitochondrion]

64. methionine transport (r_1935)
   L-methionine [mitochondrion] → L-methionine [cytoplasm]
   Genes: GNP1

65. NH3 transport (r_1965)
   ammonium [cytoplasm] ⇌ ammonium [mitochondrion]

66. O2 transport (r_1978)
   oxygen [cytoplasm] ⇌ oxygen [mitochondrion]

67. panthetheine 4'-phosphate transport (r_1996)
   pantetheine 4'-phosphate [cytoplasm] ⇌ pantetheine 4'-phosphate [mitochondrion]

68. phenylacetaldehyde transport (r_2003)
   phenylacetaldehyde [cytoplasm] ⇌ phenylacetaldehyde [mitochondrion]

69. phenylalanine transport (r_2004)
   L-phenylalanine [cytoplasm] → L-phenylalanine [mitochondrion]

70. protoporphyrinogen IX transport (r_2022)
   protoporphyrinogen [cytoplasm] ⇌ protoporphyrinogen [mitochondrion]

71. PRPP transport (r_2023)
   PRPP [cytoplasm] ⇌ PRPP [mitochondrion]

72. pyrophosphate transport (r_2032)
   diphosphate [cytoplasm] ⇌ diphosphate [mitochondrion]

73. quinolinate transport (r_2036)
   quinolinate [cytoplasm] ⇌ quinolinate [mitochondrion]

74. riboflavin transport (r_2039)
   riboflavin [cytoplasm] → riboflavin [mitochondrion]

75. S-adenosyl-L-homocysteine transport (r_2042)
   S-adenosyl-L-homocysteine [cytoplasm] ⇌ S-adenosyl-L-homocysteine [mitochondrion]

76. serine transport (r_2045)
   L-serine [cytoplasm] ⇌ L-serine [mitochondrion]
   Genes: GNP1

77. threonine transport (r_2072)
   L-threonine [cytoplasm] → L-threonine [mitochondrion]
   Genes: GNP1

78. tryptophan transport (r_2082)
   L-tryptophan [cytoplasm] → L-tryptophan [mitochondrion]

79. tryptophol transport (r_2085)
   tryptophol [cytoplasm] ⇌ tryptophol [mitochondrion]

80. tyrosine transport (r_2086)
   L-tyrosine [cytoplasm] → L-tyrosine [mitochondrion]

81. valine transport (r_2093)
   L-valine [cytoplasm] ⇌ L-valine [mitochondrion]

82. water diffusion (r_2096)
   H2O [cytoplasm] ⇌ H2O [mitochondrion]

83. proton leak (r_2129)
   H+ [cytoplasm] → H+ [mitochondrion]
   Evidence: PMID 22672422

84. heme a transport (r_4040)
   heme a [mitochondrion] ⇌ heme a [cytoplasm]

85. N-acetyl-L-glutamate transport (r_4476)
   N-acetyl-L-glutamate [cytoplasm] ⇌ N-acetyl-L-glutamate [mitochondrion]
   Note: added after the Biolog update (PR #149); N-acetyl-L-glutamate_N Source

86. nicotinate transport (r_4605)
   H+ [cytoplasm] + nicotinate [cytoplasm] ⇌ H+ [mitochondrion] + nicotinate [mitochondrion]
   Note: added after Gapfilling (PR #185); seed:rxn12806; unknown transporter

87. propionyl-CoA transport (r_4608)
   ATP [cytoplasm] + H2O [cytoplasm] + propionyl-CoA [cytoplasm] → ADP [mitochondrion] + H+ [mitochondrion] + phosphate [mitochondrion] + propionyl-CoA [mitochondrion]
   Note: added after Gapfilling (PR #185); unknown transporter

88. oleate transport (r_4613)
   oleate [cytoplasm] ⇌ oleate [mitochondrion]
   Note: added after Gapfilling (PR #185); rhea:33655; unknown transporter

89. L-glutamine transport (r_4615)
   L-glutamine [cytoplasm] ⇌ L-glutamine [mitochondrion]
   Note: added after Gapfilling (PR #185); seed:rxn08625; unknown transporter

90. O-acetyl-L-serine transport (r_4621)
   O-acetyl-L-serine [cytoplasm] ⇌ O-acetyl-L-serine [mitochondrion]
   Note: added after Gapfilling (PR #185); rhea:29659;unknown transporter

91. hydrogen sulfide transport (r_4622)
   hydrogen sulfide [cytoplasm] ⇌ hydrogen sulfide [mitochondrion]
   Note: added after Gapfilling (PR #185); seed:rxn08689; unknown transporter

92. L-cysteinylglycine transport (r_4623)
   H+ [cytoplasm] + L-cysteinylglycine [cytoplasm] ⇌ H+ [mitochondrion] + L-cysteinylglycine [mitochondrion]
   Note: added after Gapfilling (PR #185); seed:rxn05529; unknown transporter

93. thiosulfate transport (r_4625)
   thiosulfate [cytoplasm] ⇌ thiosulfate [mitochondrion]
   Note: added after Gapfilling (PR #185); rhea:32807; unknown transporter

94. sulphite transport (r_4626)
   sulphite [cytoplasm] ⇌ sulphite [mitochondrion]
   Note: added after Gapfilling (PR #185); seed:rxn09260; unknown transporter

95. ethyl hexanoate transport, mitochondrial (r_4634)
   ethyl hexanoate [mitochondrion] ⇌ ethyl hexanoate [cytoplasm]
   Note: added for FA ester pathways (PR #190)

96. ethyl octanoate transport, mitochondrial (r_4635)
   ethyl octanoate [mitochondrion] ⇌ ethyl octanoate [cytoplasm]
   Note: added for FA ester pathways (PR #190)

97. ethyl butanoate transport, mitochondrial (r_4636)
   ethyl butanoate [mitochondrion] ⇌ ethyl butanoate [cytoplasm]
   Note: added for FA ester pathways (PR #190)

98. hexyl acetate transport, mitochondrial (r_4637)
   hexyl acetate [mitochondrion] → hexyl acetate [cytoplasm]
   Note: added for FA ester pathways (PR #190)

99. ethyl decanoate transport, mitochondrial (r_4638)
   ethyl decanoate [mitochondrion] → ethyl decanoate [cytoplasm]
   Note: added for FA ester pathways (PR #190)

100. ethyl acetate transport, mitochondrial (r_4650)
   ethyl acetate [mitochondrion] → ethyl acetate [cytoplasm]
   Note: added for FA ester pathways (PR #190)

101. 1-propyl alcohol transport, mitochondrial (r_4655)
   propanol [mitochondrion] ⇌ propanol [cytoplasm]
   Note: added for FA ester pathways (PR #190)

102. methionol transport, mitochondrial (r_4664)
   methionol [mitochondrion] ⇌ methionol [cytoplasm]
   Note: added for FA ester pathways (PR #190)

103. tyrosol transport, mitochondrial (r_4673)
   tyrosol [mitochondrion] ⇌ tyrosol [cytoplasm]
   Note: added for FA ester pathways (PR #190)

104. ethyl propionate transport, mitochondrial (r_4697)
   ethyl propionate [mitochondrion] ⇌ ethyl propionate [cytoplasm]
   Note: added for FA ester pathways (PR #190)

105. polyphosphate transport, c-m (r_4745)
   H+ [cytoplasm] + polyphosphate [cytoplasm] ⇌ H+ [mitochondrion] + polyphosphate [mitochondrion]
   Note: Volatile esters and polyphosphate curation (PR #337)

106. 2-oxoadipate and 2-oxoglutarate transport (r_1099)
   2-oxoadipic acid [mitochondrion] + 2-oxoglutarate [cytoplasm] ⇌ 2-oxoadipic acid [cytoplasm] + 2-oxoglutarate [mitochondrion]
   Genes: ODC2 or ODC1
   Evidence: PMID 16844075, 11013234

107. AKG transporter, mitochonrial (r_1112)
   2-oxoglutarate [cytoplasm] + citrate [mitochondrion] ⇌ 2-oxoglutarate [mitochondrion] + citrate [cytoplasm]
   Genes: YHM2
   Evidence: PMID 20371607

108. oxoglutarate/malate exchange (r_2132)
   (S)-malate [cytoplasm] + 2-oxoglutarate [mitochondrion] → (S)-malate [mitochondrion] + 2-oxoglutarate [cytoplasm]
   Genes: ODC2 or ODC1
   Evidence: PMID 16844075

109. citrate transport (r_1127)
   citrate [cytoplasm] + phosphoenolpyruvate [mitochondrion] ⇌ citrate [mitochondrion] + phosphoenolpyruvate [cytoplasm]
   Genes: CTP1

Genes: ODC2, ODC1, PET9, AAC3, AAC1, YHM2, CTP1, LEU5, MRS3, MRS4, AGC1, JEN1, DIC1, ORT1, OAC1, PIC2, MIR1, SFC1, TPC1, AQR1, MRX21, GNP1, YMC1, MPC1, MPC3, MPC2